SRR9222265.asm1 (Gibbons-Lab/2021_microbiome_course_data): Glutamate metabolism
Organism: an organism or community that the file does not name
8 reactions and 15 genes.
The model file names no subsystems; reactions are grouped by the subsystem or pathway that their identifiers have in BiGG, VMH, KEGG or MetaCyc, so a group may be only a fragment of its pathway.

1. Glutaminase, EC 1.4.1.13, 1.4.7.1, 3.5.1.2, 3.5.1.38, 4.3.3.6, 6.3.4.2, 6.3.5.2, 6.3.5.4, 6.3.5.5
   L-Glutamine + H2O => L-Glutamate + Ammonium  (periplasm)
   Genes: k141_101_87

2. Glutamine synthetase, EC 6.3.1.2
   ATP + L-Glutamate + Ammonium => ADP + L-Glutamine + H+ + Phosphate  (cytosol)
   Genes: k141_98_27

3. Glutaminase, EC 1.4.1.13, 1.4.7.1, 3.5.1.2, 3.5.1.38, 4.3.3.6, 6.3.4.2, 6.3.5.2, 6.3.5.4, 6.3.5.5
   L-Glutamine + H2O => L-Glutamate + Ammonium  (cytosol)
   Genes: k141_1_212 or k141_1_477 or k141_241_24 or k141_241_25 or k141_98_302 or k141_99_35

4. Glutamate Decarboxylase, EC 4.1.1.15
   L-Glutamate + H+ => 4-Aminobutanoate + CO2  (cytosol)
   Genes: k141_1_145 or k141_1_476

5. Glutamate dehydrogenase  NAD, EC 1.4.1.2, 1.4.1.3, 1.4.1.4
   L-Glutamate + H2O + NAD+ <=> 2-Oxoglutarate + H+ + NADH + Ammonium  (cytosol)
   Genes: k141_98_193

6. Glutamate dehydrogenase (NADP), EC 1.4.1.13, 1.4.1.3, 1.4.1.4
   L-Glutamate + H2O + NADP+ <=> 2-Oxoglutarate + H+ + NADPH + Ammonium  (cytosol)
   Genes: k141_98_188 or k141_98_193 or (k141_128_97 and k141_98_302)

7. Glutamate synthase  NADH2, EC 1.4.1.14
   2-Oxoglutarate + L-Glutamine + H+ + NADH => 2 L-Glutamate + NAD+  (cytosol)
   Genes: k141_128_97 or k141_141_42 or k141_98_302 or (k141_128_96 and k141_128_97)

8. Glutamate synthase (NADPH), EC 1.4.1.13
   2-Oxoglutarate + L-Glutamine + H+ + NADPH => 2 L-Glutamate + NADP+  (cytosol)
   Genes: k141_128_97 or k141_141_42 or k141_98_302 or (k141_128_96 and k141_128_97) or (k141_128_97 and k141_98_302)